AGORA2 Acinetobacter baumannii Canada BC1: Alanine and aspartate metabolism
Organism: Acinetobacter baumannii Canada BC1
10 reactions and 19 genes.

1. Alanine Racemase (ALAR), EC 5.1.1.1
   L-alanine <-> D-alanine  (cytosol)
   Genes: 903924.3.3194.peg or 903924.3.3615.peg

2. D-alanine--D-alanine ligase (EC 6.3.2.4) (ALAALA)
   2 D-alanine + ATP -> ADP + D-Alanyl-D-alanine + proton + hydrogenphosphate  (cytosol)

3. D-Amino acid dehydrogenase (DAAD), EC 1.4.99.1
   D-alanine + Flavin adenine dinucleotide oxidized + Water -> Flavin adenine dinucleotide reduced + Ammonium + Pyruvate  (cytosol)
   Genes: ACINCANBC1_RS20435 or ACINCANBC1_RS17565

4. ala-L[c]:3-oxopropanoate aminotransferase (L_ALAOPAT), EC 2.6.1.18
   2-methyl-3-oxopropanoate + L-alanine <-> (S)-3-aminoisobutyric acid + Pyruvate  (cytosol)
   Genes: ACINCANBC1_RS22850

5. Argininosuccinate Lyase (ARGSL), EC 4.3.2.1
   N(omega)-(L-Arginino)succinate <-> L-arginine + Fumarate  (cytosol)
   Genes: 903924.3.3305_25.peg or 903924.3.668_26.peg

6. Argininosuccinate Synthase (ARGSS), EC 6.3.4.5
   L-aspartate + ATP + L-citrulline -> AMP + N(omega)-(L-Arginino)succinate + proton + Diphosphate  (cytosol)
   Genes: 903924.3.150_23.peg

7. Asparagine Synthase (Glutamine-Hydrolysing) (ASNS1), EC 6.3.5.4
   L-aspartate + ATP + L-glutamine + Water -> AMP + L-asparagine + L-glutamate + proton + Diphosphate  (cytosol)

8. L-Asparagine Amidohydrolase / Cyanoamino Acid Metabolism / Nitrogen Metabolism Ec:3.5.1.1 Ec:3.5.1.38 (r0127)
   L-asparagine + Water -> L-aspartate + Ammonium  (cytosol)
   Genes: 903924.3.2260_16.peg or 903924.3.40_15.peg

9. L-aspartase (ASPT), EC 4.3.1.1
   L-aspartate -> Fumarate + Ammonium  (cytosol)
   Genes: ACINCANBC1_RS18515

10. Aspartate Transaminase (ASPTA), EC 2.6.1.1
   2-Oxoglutarate + L-aspartate <-> L-glutamate + Oxaloacetate  (cytosol)
   Genes: 903924.3.1261.peg or 903924.3.1276.peg or 903924.3.2598.peg or 903924.3.3388.peg or 903924.3.3751.peg or 903924.3.552.peg or 903924.3.692.peg or 903924.3.892.peg